One subsystem of AGORA2 Salmonella enterica subsp enterica serovar Dublin str 3246, a genome-scale metabolic model of Salmonella enterica subsp enterica serovar Dublin str 3246, version 2.01: 36 reactions and 28 genes.

1. Cobinamide adenyltransferase, EC 2.5.1.17
   ATP + Cobinamide + H+ <-> Adenosyl cobinamide + triphosphate(5-)  (cytosol)
   Genes: SD3246_RS14610
   MetaNetX MNXR81868

2. Adenosyl cobinamide kinase, EC 2.7.1.156
   Adenosyl cobinamide + ATP -> Adenosyl cobinamide phosphate + ADP + H+  (cytosol)
   Genes: SD3246_RS17670
   MetaNetX MNXR81559

3. Adenosyl cobinamide phosphate guanyltransferase, EC 2.7.1.156
   Adenosyl cobinamide phosphate + GTP + H+ -> Adenosine-GDP-cobinamide + Diphosphate  (cytosol)
   Genes: 909945.3.2306_35.peg
   MetaNetX MNXR356

4. Adenosylcobalamin 5-phosphate synthase, EC 3.1.3.73
   Adenosine-GDP-cobinamide + N1-(alpha-D-ribosyl)-5,6-dimethylbenzimidazole -> Adenosylcobalamin + GMP + H+  (cytosol)
   Genes: 909945.3.2305_37.peg
   MetaNetX MNXR81563

5. Adenosyl cobinamide kinase (GTP), EC 2.7.1.156
   Adenosyl cobinamide + GTP -> Adenosyl cobinamide phosphate + GDP + H+  (cytosol)
   Genes: SD3246_RS17670
   MetaNetX MNXR85460

6. NADH cobIIalamin oxidoreductase, EC 1.16.1.4
   2 Cob(I)alamin + H+ + NAD+ <-> 2 Cob(II)alamin + NADH  (cytosol)
   Genes: SD3246_RS17840
   MetaNetX MNXR84736

7. precorrin-3B C17-methyltransferase, EC 2.1.1.131
   S-Adenosyl-L-methionine + cobalt-precorrin 3 -> S-Adenosyl-L-homocysteine + cobalt-precorrin 4  (cytosol)
   Genes: 909945.3.2315_9.peg or 909945.3.2316_9.peg
   MetaNetX MNXR68567

8. S adenosyl L methionine precorrin 1 C methyltransferase
   S-Adenosyl-L-methionine + Precorrin 1 <-> S-Adenosyl-L-homocysteine + dihydrosirohydrochlorin  (cytosol)
   Genes: SD3246_RS24105
   MetaNetX MNXR6043

9. S adenosyl L methionine uroporphyrinogen III C methyltransferase
   S-Adenosyl-L-methionine + Uroporphyrinogen III <-> S-Adenosyl-L-homocysteine + H+ + Precorrin 1  (cytosol)
   Genes: SD3246_RS24105
   MetaNetX MNXR5475

10. precorrin-2 C20-methyltransferase, EC 2.1.1.130
   S-Adenosyl-L-methionine + dihydrosirohydrochlorin -> S-Adenosyl-L-homocysteine + H+ + Precorrin 3 A  (cytosol)
   Genes: 909945.3.2312.peg
   MetaNetX MNXR4115

11. sirohydrochlorin dehydrogenase (NAD), EC 1.3.1.76, 2.1.1.107
   dihydrosirohydrochlorin + NAD+ -> H+ + NADH + sirohydrochlorin  (cytosol)
   Genes: 909945.3.3750_1_2.peg or 909945.3.3750_1_2.peg
   MetaNetX MNXR69898

12. sirohydrochlorin cobaltochelatase, irreversible, EC 4.99.1.3
   Co2+ + sirohydrochlorin -> cobalt-precorrin 2 + H+  (cytosol)
   Genes: 909945.3.2313_3.peg
   MetaNetX MNXR85382

13. sirohydrochlorin ferrochelatase, EC 2.1.1.107, 1.3.1.76, 4.99.1.4
   Fe2+ + sirohydrochlorin -> 3 H+ + Siroheme  (cytosol)
   Genes: SD3246_RS17705 or SD3246_RS24105
   MetaNetX MNXR69900

14. precorrin-4 C11-methyltransferase, EC 2.1.1.133
   S-Adenosyl-L-methionine + cobalt-precorrin 4 -> S-Adenosyl-L-homocysteine + cobalt-precorrin 5 + H+  (cytosol)
   MetaNetX MNXR68568

15. precorrin-5 C1-methyltransferase, EC 2.1.1.-
   S-Adenosyl-L-methionine + cobalt-precorrin 5 + H2O -> Acetaldehyde + S-Adenosyl-L-homocysteine + cobalt-precorrin 6 + H+  (cytosol)
   MetaNetX MNXR68569

16. precorrin-6A reductase, EC 1.3.1.54
   cobalt-precorrin 6 + H+ + NADPH -> cobalt-dihydro-precorrin 6 + NADP+  (cytosol)
   Genes: 909945.3.2314_15.peg
   MetaNetX MNXR82030

17. precorrin-6Y C5,15-methyltransferase (decarboxylating), EC 2.1.1.132
   2 S-Adenosyl-L-methionine + cobalt-dihydro-precorrin 6 -> 2 S-Adenosyl-L-homocysteine + CO2 + cobalt-precorrin 8 + H+  (cytosol)
   Genes: 909945.3.2319_21.peg
   MetaNetX MNXR71639

18. precorrin-8X methylmutase, EC 5.4.1.2
   cobalt-precorrin 8 <-> Cobyrinate  (cytosol)
   Genes: 909945.3.2321_24.peg
   MetaNetX MNXR82041

19. Cob(II)yrinate a,c-diamide synthase (glutamine-hydrolysing), EC 6.3.1.-
   2 ATP + Cobyrinate + 2 L-glutamine + H2O -> 2 ADP + Cob(II)yrinate a,c diamide + 2 L-glutamate + H+ + Diphosphate  (cytosol)
   Genes: 909945.3.2323_27.peg
   MetaNetX MNXR82083

20. cob(II)yrinic acid a,c-diamide reductase, EC 1.16.8.1
   2 Cob(II)yrinate a,c diamide + NADH -> 2 Cob(I)yrinate a,c diamide + H+ + NAD+  (cytosol)
   MetaNetX MNXR71302

21. cob(I)yrinic acid a,c-diamide adenosyltransferase, EC 2.5.1.17
   ATP + Cob(I)yrinate a,c diamide + H+ -> Adenosyl cobyrinate diamide + triphosphate(5-)  (cytosol)
   Genes: 909945.3.1576_31.peg or 909945.3.2338_31.peg
   MetaNetX MNXR82082

22. adenosylcobyric acid synthase (glutamine-hydrolysing), EC 6.3.5.10
   Adenosyl cobyrinate diamide + 4 ATP + 4 L-glutamine + 4 H2O -> adenosyl-cobyric acid + 4 ADP + 4 L-glutamate + 4 H+ + 4 phosphate  (cytosol)
   Genes: 909945.3.2307.peg
   MetaNetX MNXR81554

23. adenosylcobinamide-phosphate synthase, EC 6.3.1.10
   adenosyl-cobyric acid + 1-Aminopropan-2-ol + ATP -> Adenosyl cobinamide + ADP + H+ + phosphate  (cytosol)
   Genes: 909945.3.2120.peg or 909945.3.2306_35.peg
   MetaNetX MNXR81553

24. adenosylcobinamide-phosphate synthase, EC 6.3.1.10
   adenosyl-cobyric acid + D-1-Aminopropan-2-ol O-phosphate + ATP -> Adenosyl cobinamide phosphate + ADP + H+ + phosphate  (cytosol)
   Genes: 909945.3.2322_33.peg
   MetaNetX MNXR469

25. Precorrin-5 C1-methyltransferase, step 2
   S-Adenosyl-L-methionine + Cobalt-precorrin-5b -> S-Adenosyl-L-homocysteine + cobalt-precorrin 6  (cytosol)
   Genes: 909945.3.2320_13.peg
   MetaNetX MNXR71638

26. Oxygen Independent coproporphyrinogen-III oxidase, EC 1.3.99.22
   2 S-Adenosyl-L-methionine + Coproporphyrinogen III -> 2 CO2 + 2 5-Deoxyadenosine + 2 L-methionine + Protoporphyrinogen IX  (cytosol)
   Genes: SD3246_RS26450
   MetaNetX MNXR1273

27. protoporphyrinogen oxidase (anaerobic), EC 1.3.3.4
   3 Fumarate + Protoporphyrinogen IX -> Protoporphyrin + 3 Succinate  (cytosol)
   Genes: SD3246_RS26375
   MetaNetX MNXR69778

28. L threonine kinase, EC 2.7.1.177
   ATP + L-threonine -> ADP + H+ + L-Threonine O-3-phosphate  (cytosol)
   MetaNetX MNXR27465

29. threonine-phosphate decarboxylase, EC 4.1.1.81
   H+ + L-Threonine O-3-phosphate -> D-1-Aminopropan-2-ol O-phosphate + CO2  (cytosol)
   Genes: 909945.3.730.peg
   MetaNetX MNXR5061

30. precorrin-3B C17-methyltransferase, EC 2.1.1.131
   S-Adenosyl-L-methionine + Precorrin 3B -> S-Adenosyl-L-homocysteine + 3 H+ + Precorrin 4  (cytosol)
   Genes: 909945.3.2315_9.peg or 909945.3.2316_9.peg
   MetaNetX MNXR4114

31. precorrin-4 C11-methyltransferase, EC 2.1.1.133
   S-Adenosyl-L-methionine + Precorrin 4 -> S-Adenosyl-L-homocysteine + H+ + Precorrin 5  (cytosol)
   Genes: 909945.3.2317.peg
   MetaNetX MNXR4113

32. precorrin-6A reductase, EC 1.3.1.54
   H+ + NADPH + Precorrin 6A -> NADP+ + Precorrin 6B  (cytosol)
   Genes: 909945.3.2314_15.peg
   MetaNetX MNXR83575

33. precorrin-6Y C5,15-methyltransferase (decarboxylating), EC 2.1.1.132
   2 S-Adenosyl-L-methionine + Precorrin 6B -> 2 S-Adenosyl-L-homocysteine + CO2 + 2 H+ + Precorrin 8  (cytosol)
   Genes: 909945.3.2318_17.peg
   MetaNetX MNXR82040

34. precorrin-8X methylmutase, EC 5.4.1.2
   H+ + Precorrin 8 -> Hydrogenobyrinate  (cytosol)
   Genes: 909945.3.2321_24.peg
   MetaNetX MNXR83577

35. Hydrogenobyrinate  <=> Hydrogenobyrinate a,c diamide, EC 6.3.5.9, 6.3.5.11
   2 ATP + 2 L-glutamine + H2O + Hydrogenobyrinate -> 2 ADP + 2 L-glutamate + H+ + Hydrogenobyrinate a,c diamide + Diphosphate  (cytosol)
   Genes: 909945.3.2323_27.peg
   MetaNetX MNXR69835

36. alpha-ribazole 5-phosphate phosphatase, EC 3.1.3.-
   N1-(5-Phospho-alpha-D-ribosyl)-5,6-dimethylbenzimidazole + H2O -> phosphate + N1-(alpha-D-ribosyl)-5,6-dimethylbenzimidazole  (cytosol)
   Genes: SD3246_RS10995
   MetaNetX MNXR4671

Genes: 909945.3.2306_35.peg, 909945.3.2120.peg, 909945.3.2322_33.peg, 909945.3.2307.peg, SD3246_RS17670, 909945.3.2305_37.peg, SD3246_RS14610, SD3246_RS17840, 909945.3.2315_9.peg, 909945.3.2316_9.peg, 909945.3.2320_13.peg, 909945.3.2319_21.peg, 909945.3.2314_15.peg, 909945.3.2321_24.peg, SD3246_RS26450, 909945.3.1576_31.peg, 909945.3.2338_31.peg, 909945.3.2323_27.peg, SD3246_RS24105, 909945.3.2317.peg, 909945.3.2312.peg, 909945.3.2318_17.peg, SD3246_RS26375, SD3246_RS10995, 909945.3.2313_3.peg, 909945.3.3750_1_2.peg, SD3246_RS17705, 909945.3.730.peg

Subsystem: Vitamin B12 metabolism